Pathway: Degradation of aromatic compounds - Dietzia cinnamea
KEGG pathway dcd01220
Organism: Dietzia cinnamea (Prokaryotes > Bacteria > Actinomycetota > Dietzia)
Derived from the reference map by orthology, which does not show that the pathway is active here.
Only part of this genome's gene assignments is listed here.
Class: Pathway map

Microorganisms are known to be capable of degrading diverse chemical substances including man-made chemicals in the environment that are mostly aromatic compounds. This diagram illustrates combination patterns of reaction modules for biodegradation of aromatic compounds, consisting of three main types of ring dihydroxylation modules, followed by meta- or ortho-cleavage modules, together with an optional preprocessing module for converting methyl group to carboxyl group on the aromatic ring.

## Reactions
* 4-Hydroxy-2-oxopentanoate => Pyruvate + Acetaldehyde. Acetaldehyde + Pyruvate <=> 4-Hydroxy-2-oxopentanoate (R00750, EC 4.1.3.39). Catalysed by 4-hydroxy 2-oxovalerate aldolase: dmpG (VYL96_03185).
* (S)-5-Oxo-2,5-dihydrofuran-2-acetate <=> 2-Oxo-2,3-dihydrofuran-5-acetate (R06990, EC 5.3.3.4). Catalysed by muconolactone D-isomerase: catC (VYL96_05460).
